A KEGG organism pathway
Organism: Rhodococcus erythropolis PR4 (Prokaryotes > Bacteria > Actinomycetota > Rhodococcus)
Genes are placed on KEGG's reference pathway by orthology. The organism may not use every step.

Reaction sequence 1:
1. Sulfate => Adenylyl sulfate. ATP + Sulfate <=> Diphosphate + Adenylyl sulfate (R00529, EC 2.7.7.4). Catalysed by bifunctional enzyme CysN/CysC: cysNC (RER_01260), cysNC (RER_16540), cysNC (RER_39360); sulfate adenylyltransferase subunit 1: cysN (RER_37490); sulfate adenylyltransferase subunit 2: cysD (RER_01270), cysD (RER_16530), cysD (RER_37480), cysD (RER_39370).
2. Adenylyl sulfate => 3'-Phosphoadenylyl sulfate. ATP + Adenylyl sulfate <=> ADP + 3'-Phosphoadenylyl sulfate (R00509, EC 2.7.1.25). Catalysed by bifunctional enzyme CysN/CysC: cysNC.
3. 3'-Phosphoadenylyl sulfate => Sulfite. Thioredoxin + 3'-Phosphoadenylyl sulfate <=> Thioredoxin disulfide + Sulfite + Adenosine 3',5'-bisphosphate (R02021, EC 1.8.4.8). Catalysed by phosphoadenosine phosphosulfate reductase: cysH (RER_37470), RER_pREL1-00830.
4. Sulfite => Hydrogen sulfide. Hydrogen sulfide + 3 NADP+ + 3 H2O <=> Sulfite + 3 NADPH + 3 H+ (R00858, EC 1.8.1.2). Catalysed by sulfite reductase (NADPH) flavoprotein alpha-component: RER_19920, cysJ (RER_56710). Alternatively: Hydrogen sulfide + 6 Oxidized ferredoxin + 3 H2O <=> Sulfite + 6 Reduced ferredoxin + 6 H+ (R00859, EC 1.8.7.1). Catalysed by sulfite reductase (ferredoxin): sirA (RER_37460).

Further reactions:
* Hydrogen sulfide => L-Cysteine. O-Acetyl-L-serine + Hydrogen sulfide <=> L-Cysteine + Acetate (R00897, EC 2.5.1.47). Catalysed by cysteine synthase: cysK (RER_10910), RER_16760.

This pathway is Sulfur cycle - Rhodococcus erythropolis PR4.
KEGG pathway rer01320
Class: Pathway map

Modules complete in this genome:
* Cysteine biosynthesis, serine => cysteine (M00021)
* Assimilatory sulfate reduction, sulfate => H2S (M00176)
